One subsystem of Path2Models BMID000000141381, a genome-scale metabolic model of Archaeoglobus veneficus (strain DSM 11195 / SNP6): 8 reactions and 14 genes.
The model assigns no subsystems; reactions are grouped by the KEGG pathway of their KEGG reaction, so a group may be only a fragment of its pathway. Arrows are two-way because the pipeline did not curate directions.

- H(+) + beta-D-glucose 6-phosphate(2-) + ADP ⇌ ATP + D-glucopyranose in the intracellular. ATP:D-glucose 6-phosphotransferase (EC 2.7.1.1, 2.7.1.2), encoded by ARCVE_RS04040. KEGG R00299.
- beta-D-glucose 6-phosphate(2-) ⇌ 1D-myo-inositol 3-phosphate(2-) in the intracellular. 1D-myo-inositol-3-phosphate lyase (isomerizing) (EC 5.5.1.4), encoded by ARCVE_RS10180 or MetaCyc_GHD5_2089_MONOMER. KEGG R07324.
- H2O + 1D-myo-inositol 3-phosphate(2-) ⇌ myo-inositol + phosphate in the intracellular. 1D-myo-Inositol 3-phosphate phosphohydrolase (EC 3.1.3.25), encoded by ARCVE_RS06020 or MetaCyc_GHD5_1238_MONOMER. KEGG R01187.
- H(+) + dTDP-4-dehydro-6-deoxy-L-mannose(2-) + NADPH ⇌ NADP(+) + dTDP-6-deoxy-beta-L-mannose in the intracellular. dTDP-6-deoxy-L-talose:NADP+ 4-oxidoreductase (EC 1.1.1.133, 1.1.1.134), encoded by rfbD or MetaCyc_GHD5_553_MONOMER. KEGG R02776, R02777.
- dTDP-4-dehydro-6-deoxy-L-mannose(2-) ⇌ dTDP-4-dehydro-6-deoxy-alpha-D-glucose in the intracellular. dTDP-4-dehydro-6-deoxy-D-glucose 3,5-epimerase (EC 5.1.3.13), encoded by ARCVE_RS02720. KEGG R06514.
- H2O + dTDP-4-dehydro-6-deoxy-alpha-D-glucose ⇌ dTDP-alpha-D-glucose in the intracellular. dTDPglucose 4,6-hydro-lyase (EC 4.2.1.46), encoded by rfbB or MetaCyc_GHD5_552_MONOMER. KEGG R06513.
- H(+) + diphosphate(3-) + dTDP-alpha-D-glucose ⇌ H(+) + dTTP(3-) + alpha-D-glucose 1-phosphate(2-) in the intracellular. dTTP:alpha-D-glucose-1-phosphate thymidylyltransferase (EC 2.7.7.24, 2.7.7.33), encoded by ARCVE_RS01915 or ARCVE_RS02685 or MetaCyc_GHD5_551_MONOMER. KEGG R02328.
- beta-D-glucose 6-phosphate(2-) ⇌ alpha-D-glucose 1-phosphate(2-) in the intracellular. alpha-D-Glucose 1-phosphate 1,6-phosphomutase (EC 5.4.2.2, 5.4.2.5), encoded by glmM. KEGG R08639.

Genes: ARCVE_RS04040, ARCVE_RS06020, MetaCyc_GHD5_1238_MONOMER, ARCVE_RS10180, MetaCyc_GHD5_2089_MONOMER, rfbD, MetaCyc_GHD5_553_MONOMER, ARCVE_RS02720, rfbB, MetaCyc_GHD5_552_MONOMER, ARCVE_RS01915, ARCVE_RS02685, MetaCyc_GHD5_551_MONOMER, glmM

Subsystem: Streptomycin biosynthesis